Cardiolipin Biosynthesis CL(a-13:0/i-24:0/i-19:0/18:2(9Z,11Z)) (SMP0049033, PW049941)

Organism: Homo sapiens
Category: Disease

Summary
Cardiolipin (CL) is an important component of the inner mitochondrial membrane where it constitutes about 20% of the total lipid composition. It is essential for the optimal function of numerous enzymes that are involved in mitochondrial energy metabolism. (Wikipedia) Cardiolipin biosynthesis occurs mainly in the mitochondria, but there also exists an alternative synthesis route for CDP-diacylglycerol that takes place in the endoplasmic reticulum. This second route may supplement this pathway. All membrane-localized enzymes are coloured dark green in the image. First, dihydroxyacetone phosphate (or glycerone phosphate) from glycolysis is used by the cytosolic enzyme glycerol-3-phosphate dehydrogenase [NAD(+)] to synthesize sn-glycerol 3-phosphate. Second, the mitochondrial outer membrane enzyme glycerol-3-phosphate acyltransferase esterifies an acyl-group to the sn-1 position of sn-glycerol 3-phosphate to form 1-acyl-sn-glycerol 3-phosphate (lysophosphatidic acid or LPA). Third, the enzyme 1-acyl-sn-glycerol-3-phosphate acyltransferase converts LPA into phosphatidic acid (PA or 1,2-diacyl-sn-glycerol 3-phosphate) by esterifying an acyl-group to the sn-2 position of the glycerol backbone. PA is then transferred to the inner mitochondrial membrane to continue cardiolipin synthesis. Fourth, magnesium-dependent phosphatidate cytidylyltransferase catalyzes the conversion of PA into CDP-diacylglycerol. Fifth, CDP-diacylglycerol--glycerol-3-phosphate 3-phosphatidyltransferase synthesizes phosphatidylglycerophosphate (PGP). Sixth, phosphatidylglycerophosphatase and protein-tyrosine phosphatase dephosphorylates PGP to form phosphatidylglycerol (PG). Last, cardiolipin synthase catalyzes the synthesis of cardiolipin by transferring a phosphatidyl group from a second CDP-diacylglycerol to PG. It requires a divalent metal cation cofactor. Newly synthesized cardiolipins undergo remodeling, a process carried out by the enzyme tafazzin. A mutated tafazzin gene disrupts this post-synthetic remodeling and causes Barth syndrome (BTHS), an X-linked human disease (PMID: 16973164). BTHS patients seem to lack acyl specificity and consequently, many potential cardiolipin species can exist (PMID: 16226238).

Steps
1. NADH + Dihydroxyacetone phosphate + Hydrogen Ion => NAD + Glycerol 3-phosphate; catalysed by Glycerol-3-phosphate dehydrogenase [NAD(+)], cytoplasmic (GPD1)
2. Anteisotridecanoyl-CoA + Glycerol 3-phosphate => Coenzyme A + LPA(a-13:0/0:0); catalysed by Glycerol-3-phosphate acyltransferase 1, mitochondrial (GPAM)
3. Isotetracosanoyl-CoA + LPA(a-13:0/0:0) => Coenzyme A + PA(a-13:0/i-24:0); catalysed by 1-acyl-sn-glycerol-3-phosphate acyltransferase epsilon (AGPAT5)
4. PA(a-13:0/i-24:0) + Cytidine triphosphate => CDP-DG(a-13:0/i-24:0) + Pyrophosphate; catalysed by Phosphatidate cytidylyltransferase 2 (CDS2); EC 2.7.7.41
5. CDP-DG(a-13:0/i-24:0) + Glycerol 3-phosphate => Cytidine monophosphate + PGP(a-13:0/i-24:0); catalysed by CDP-diacylglycerol--glycerol-3-phosphate 3-phosphatidyltransferase, mitochondrial (PGS1); EC 2.7.8.5
6. Water + PGP(a-13:0/i-24:0) => PG(a-13:0/i-24:0) + Phosphate; catalysed by Phosphatidylglycerophosphatase and protein-tyrosine phosphatase 1 (PTPMT1)
7. CDP-DG(i-19:0/18:2(9Z,11Z)) + PG(a-13:0/i-24:0) => Cytidine monophosphate + CL(a-13:0/i-24:0/i-19:0/18:2(9Z,11Z)); catalysed by Cardiolipin synthase (CRLS1)

Linked pathways
Glycolysis via Dihydroxyacetone phosphate

Proteins
Phosphatidate cytidylyltransferase 2 (CDS2, O95674); Cardiolipin synthase (CRLS1, Q9UJA2); CDP-diacylglycerol--glycerol-3-phosphate 3-phosphatidyltransferase, mitochondrial (PGS1, Q32NB8); Glycerol-3-phosphate acyltransferase 1, mitochondrial (GPAM, Q9HCL2); Glycerol-3-phosphate dehydrogenase [NAD(+)], cytoplasmic (GPD1, P21695); Phosphatidylglycerophosphatase and protein-tyrosine phosphatase 1 (PTPMT1, Q8WUK0); 1-acyl-sn-glycerol-3-phosphate acyltransferase epsilon (AGPAT5, Q9NUQ2)

Metabolites
Anteisotridecanoyl-CoA; CDP-DG(a-13:0/i-24:0); CDP-DG(i-19:0/18:2(9Z,11Z)); CL(a-13:0/i-24:0/i-19:0/18:2(9Z,11Z)); Coenzyme A; Cytidine monophosphate; Cytidine triphosphate; Dihydroxyacetone phosphate; Glycerol 3-phosphate; Hydrogen Ion; Isotetracosanoyl-CoA; LPA(a-13:0/0:0); NAD; NADH; PA(a-13:0/i-24:0); PG(a-13:0/i-24:0); PGP(a-13:0/i-24:0); Phosphate; Pyrophosphate; Water

References
PMID 16678169, PMID 21173190, PMID 22409430, PMID 18238778, PMID 16460752, PMID 24549054, PMID 7772607, PMID 14702039, PMID 17974005